H. lacustris strain nies (asaldivar93/haematococcus_lacustris): G_Histidine metabolism
Organism: an organism or community that the file does not name
6 reactions and 2 genes.
The model file names no subsystems; reactions are grouped by the subsystem or pathway that their identifiers have in BiGG, VMH, KEGG or MetaCyc, so a group may be only a fragment of its pathway.

1. histidine decarboxylase, EC 4.1.1.22, 4.1.1.28
   2 H+ + L-Histidine => CO2 + Histamine  (cytoplasm)
   Genes: GFH25205.1

2. histidinol dehydrogenase, chloroplast, EC 1.1.1.23
   H2O + L-Histidinol + 2 Nicotinamide adenine dinucleotide => 3 H+ + L-Histidine + 2 Nicotinamide adenine dinucleotide - reduced  (chloroplast)
   Genes: GFH09216.1

3. phosphoribosyl-ATP diphosphatase, cytosol
   H2O + 1-(5-Phosphoribosyl)-ATP => H+ + Diphosphate + 1-(5-Phosphoribosyl)-AMP  (cytoplasm)

4. phosphoribosyl-AMP cyclohydrolase, cytosol
   H2O + 1-(5-Phosphoribosyl)-AMP => 1-(5-Phosphoribosyl)-5-[(5-phosphoribosylamino)methylideneamino]imidazole-4-carboxamide  (cytoplasm)

5. phosphoribosyl-ATP diphosphatase, chloroplast, EC 3.6.1.31
   H2O + 1-(5-Phosphoribosyl)-ATP => 4 H+ + Diphosphate + 1-(5-Phosphoribosyl)-AMP  (chloroplast)

6. phosphoribosyl-AMP cyclohydrolase, chloroplast, EC 3.5.4.19
   H2O + 1-(5-Phosphoribosyl)-AMP => 1-(5-Phosphoribosyl)-5-[(5-phosphoribosylamino)methylideneamino]imidazole-4-carboxamide  (chloroplast)

Genes: GFH25205.1, GFH09216.1